Pathway: Riboflavin metabolism - Nocardioides sp. WV_118_6
KEGG pathway nocw00740
Organism: Nocardioides sp. WV_118_6 (Prokaryotes > Bacteria > Actinomycetota > Nocardioides)
The steps and any description are KEGG's general ones. This genome's genes are matched to them by orthology.
Only part of this genome's gene assignments is listed here.
Class: Metabolism > Metabolism of cofactors and vitamins

[Reactions]
* GTP => 2,5-Diamino-6-(5-phospho-D-ribosylamino)pyrimidin-4(3H)-one. GTP + 4 H2O <=> Formate + 2,5-Diamino-6-(5-phospho-D-ribosylamino)pyrimidin-4(3H)-one + 2 Orthophosphate (R00425, EC 3.5.4.25). Catalysed by GTP cyclohydrolase II: ribA (ABFU82_21835).
* 2,5-Diamino-6-(5-phospho-D-ribosylamino)pyrimidin-4(3H)-one => 5-Amino-6-(5'-phosphoribosylamino)uracil. 2,5-Diamino-6-(5-phospho-D-ribosylamino)pyrimidin-4(3H)-one + H2O <=> 5-Amino-6-(5'-phosphoribosylamino)uracil + Ammonia (R03459, EC 3.5.4.26). Catalysed by diaminohydroxyphosphoribosylaminopyrimidine deaminase / 5-amino-6-(5-phosphoribosylamino)uracil reductase: ribD (ABFU82_05545).
* 5-Amino-6-(5'-phosphoribosylamino)uracil => 5-Amino-6-(5'-phospho-D-ribitylamino)uracil. 5-Amino-6-(5'-phospho-D-ribitylamino)uracil + NADP+ <=> 5-Amino-6-(5'-phosphoribosylamino)uracil + NADPH + H+ (R03458, EC 1.1.1.193). Catalysed by diaminohydroxyphosphoribosylaminopyrimidine deaminase / 5-amino-6-(5-phosphoribosylamino)uracil reductase: ribD.
* Reduced FMN => Dimethylbenzimidazole. Reduced FMN + Oxygen <=> Dimethylbenzimidazole + D-Erythrose 4-phosphate + H2O (R09083, EC 1.13.11.79). Catalysed by 5,6-dimethylbenzimidazole synthase: bluB (ABFU82_09680).
